One subsystem of AGORA 1.03 Streptococcus pleomorphus DSM 20574, a genome-scale metabolic model of Streptococcus pleomorphus DSM 20574: 15 reactions and 19 genes.

- ATP + 5-Phospho-alpha-D-ribose 1-diphosphate → Diphosphate + 1-(5-Phosphoribosyl)-ATP in the cytosol. ATP phosphoribosyltransferase (EC 2.4.2.17), encoded by g.207294.CDS.266 or (g.207294.CDS.707 and unknown gene).
- H2O + 1-(5-Phosphoribosyl)-ATP → H+ + Diphosphate + 1-(5-Phosphoribosyl)-AMP in the cytosol. phosphoribosyl-ATP pyrophosphatase (EC 3.6.1.31), encoded by (g.207294.CDS.420 or g.207294.CDS.491) and g.207294.CDS.420.
- H2O + 1-(5-Phosphoribosyl)-AMP → 1-(5-Phosphoribosyl)-5-[(5-phosphoribosylamino)methylideneamino]imidazole-4-carboxamide in the cytosol. phosphoribosyl-AMP cyclohydrolase (EC 3.5.4.19), encoded by (g.207294.CDS.420 or g.207294.CDS.491) and g.207294.CDS.420.
- 1-(5-Phosphoribosyl)-5-[(5-phosphoribosylamino)methylideneamino]imidazole-4-carboxamide ⇌ 5-[(5-phospho-1-deoxyribulos-1-ylamino)methylideneamino]-1-(5-phosphoribosyl)imidazole-4-carboxamide in the cytosol. 1-(5-phosphoribosyl)-5-[(5-phosphoribosylamino)methylideneamino)imidazole-4-carboxamide isomerase (EC 5.3.1.16), encoded by g.207294.CDS.238.
- L-glutamine + 5-[(5-phospho-1-deoxyribulos-1-ylamino)methylideneamino]-1-(5-phosphoribosyl)imidazole-4-carboxamide → 5-Amino-1-(5-Phospho-D-ribosyl)imidazole-4-carboxamide + D-erythro-1-(Imidazol-4-yl)glycerol 3-phosphate + L-glutamate(1-) + H+ in the cytosol. Imidazole-glycerol-3-phosphate synthase (EC 2.4.2.-, 4.1.3.-, 4.3.2.), encoded by g.207294.CDS.798 and g.207294.CDS.109.
- D-erythro-1-(Imidazol-4-yl)glycerol 3-phosphate → H2O + 3-(Imidazol-4-yl)-2-oxopropyl phosphate in the cytosol. imidazoleglycerol-phosphate dehydratase (EC 4.2.1.19), encoded by g.207294.CDS.817.
- 2-Oxoglutarate + L-Histidinol phosphate ⇌ L-glutamate(1-) + 3-(Imidazol-4-yl)-2-oxopropyl phosphate in the cytosol. Histidinol-phosphate aminotransferase (EC 2.6.1.9), encoded by unknown gene and g.207294.CDS.201.
- N-Formimidoyl-L-glutamate + H2O + H+ → Formamide + L-glutamate(1-) in the cytosol. formimidoylglutamase (EC 3.5.3.8), encoded by g.207294.CDS.1305.
- H2O + L-Histidinol phosphate → L-Histidinol + phosphate in the cytosol. histidinol-phosphatase (EC 3.1.3.15), encoded by g.207294.CDS.1121 or g.207294.CDS.1749 or g.207294.CDS.1833 or g.207294.CDS.1315.
- H2O + L-Histidinol + 2 NAD+ → 3 H+ + L-histidine + 2 NADH in the cytosol. histidinol dehydrogenase (EC 1.1.1.23), encoded by g.207294.CDS.72.
- L-Histidinol + NAD+ ⇌ H+ + L-Histidinal + NADH in the cytosol. L-histidinol:NAD+ oxidoreductase, encoded by g.207294.CDS.72 or g.207294.CDS.72.
- H2O + L-Histidinal + NAD+ → 2 H+ + L-histidine + NADH in the cytosol. L-histidinal:NAD+ oxidoreductase, encoded by g.207294.CDS.72 or g.207294.CDS.72.
- H2O + imidazole-4-acetaldehyde + NAD+ → 2 H+ + imidazol-4-ylacetate + NADH in the cytosol. Imidazole Acetaldeyde Dehydrogenase (EC 1.2.1.3), encoded by g.207294.CDS.60.
- H2O + Indole-3-acetamide → indole-3-acetate + Ammonium in the cytosol. iad[c] amidohydrolase, encoded by g.207294.CDS.1498.
- H2O + Urocanate → 4-Imidazolone-5-propanoate in the cytosol. Urocanase (EC 4.2.1.49), encoded by g.207294.CDS.75 or g.207294.CDS.28.

Genes: g.207294.CDS.266, g.207294.CDS.707, g.207294.CDS.1305, g.207294.CDS.72, g.207294.CDS.1121, g.207294.CDS.1749, g.207294.CDS.1833, g.207294.CDS.1315, g.207294.CDS.201, g.207294.CDS.798, g.207294.CDS.109, g.207294.CDS.817, g.207294.CDS.60, g.207294.CDS.1498, g.207294.CDS.420, g.207294.CDS.491, g.207294.CDS.238, g.207294.CDS.75, g.207294.CDS.28

Subsystem: Histidine metabolism